AGORA2 Fusobacterium nucleatum subsp animalis OT 420: Glycolysis/gluconeogenesis
Organism: Fusobacterium nucleatum subsp animalis OT 420
23 reactions and 23 genes.

reaction | equation | compartment | EC | gene rule | PMID
ACS: Acetyl Coenzyme A Synthetase | Acetate + ATP + Coenzyme A -> Acetyl-CoA + AMP + Diphosphate | cytosol | 6.2.1.1 | - | -
ALCD2x: alcohol dehydrogenase (ethanol) | Ethanol + Nicotinamide adenine dinucleotide <-> Acetaldehyde + proton + Nicotinamide adenine dinucleotide - reduced | cytosol | 1.1.1.1, 1.1.1.71 | NG73_RS05660 | -
ENO: Enolase | D-Glycerate 2-phosphate <-> Water + Phosphoenolpyruvate | cytosol | 4.2.1.11 | 999414.3.1416_3.peg | -
PYK: Pyruvate Kinase | ADP + proton + Phosphoenolpyruvate -> ATP + Pyruvate | cytosol | 2.7.1.40 | 999414.3.1417_36.peg | -
LDH_L: L-Lactate Dehydrogenase | L-lactate + Nicotinamide adenine dinucleotide <-> proton + Nicotinamide adenine dinucleotide - reduced + Pyruvate | cytosol | 1.1.1.27 | NG73_RS10475 | -
PPDK: Pyruvate,phosphate dikinase. | ATP + hydrogenphosphate + Pyruvate -> AMP + proton + Phosphoenolpyruvate + Diphosphate | cytosol | 2.7.9.1 | NG73_RS08475 | -
FRUK: fructose-1-phosphate kinase | ATP + D-Fructose 1-phosphate -> ADP + D-Fructose 1,6-bisphosphate + proton | cytosol | 2.7.1.56 | NG73_RS01015 and unknown gene | -
FBA: Fructose-Bisphosphate Aldolase | D-Fructose 1,6-bisphosphate <-> Dihydroxyacetone phosphate + Glyceraldehyde 3-phosphate | cytosol | 4.1.2.13 | 999414.3.945_4.peg | -
TPI: Triose-Phosphate Isomerase | Dihydroxyacetone phosphate <-> Glyceraldehyde 3-phosphate | cytosol | 5.3.1.1 | 999414.3.2007_45.peg | -
GAPD: Glyceraldehyde-3-Phosphate Dehydrogenase | Glyceraldehyde 3-phosphate + Nicotinamide adenine dinucleotide + hydrogenphosphate <-> 3-Phospho-D-glyceroyl phosphate + proton + Nicotinamide adenine dinucleotide - reduced | cytosol | 1.2.1.12, 1.2.1.59 | 999414.3.326_11.peg | -
GAPD_NADP: D-Glyceraldehyde-3-phosphate:NADP+ oxidoreductase(phosphorylating) | Glyceraldehyde 3-phosphate + Nicotinamide adenine dinucleotide phosphate + hydrogenphosphate <-> 3-Phospho-D-glyceroyl phosphate + proton + Nicotinamide adenine dinucleotide phosphate - reduced | cytosol | 1.2.1.13, 1.2.1.59 | 999414.3.2182_12.peg | -
PGK: Phosphoglycerate Kinase | 3-Phospho-D-glycerate + ATP <-> 3-Phospho-D-glyceroyl phosphate + ADP | cytosol | 2.7.2.3 | 999414.3.325_30.peg | -
FBP: Fructose-Bisphosphatase | D-Fructose 1,6-bisphosphate + Water -> D-Fructose 6-phosphate + hydrogenphosphate | cytosol | 3.1.3.11 | 999414.3.411_10.peg or 999414.3.599_9.peg | -
G6PI3: beta-D-Glucose 6-phosphate ketol-isomerase | beta-D-glucose 6-phosphate <-> D-Fructose 6-phosphate | cytosol | 5.3.1.9 | NG73_RS03265 | -
PFK: Phosphofructokinase | ATP + D-Fructose 6-phosphate -> ADP + D-Fructose 1,6-bisphosphate + proton | cytosol | 2.7.1.11 | 999414.3.1959_22.peg | -
PGI: Glucose-6-Phosphate Isomerase | D-Glucose 6-phosphate <-> D-Fructose 6-phosphate | cytosol | 5.3.1.9 | 999414.3.1655_27.peg | -
GALM1r: aldose 1-epimerase (glucose), reversible | beta D-glucose <-> D-glucose | cytosol | 5.1.3.3 | NG73_RS04890 | -
GLGC: glucose-1-phosphate adenylyltransferase | ATP + D-Glucose 1-phosphate + proton -> ADP alpha-D-glucoside(2-) + Diphosphate | cytosol | 2.7.7.27 | NG73_RS09460 and NG73_RS09455 | -
PDHc: pyruvate dehydrogenase (dihydrolipoamide dehydrogenase) | dihydrolipoamide + Nicotinamide adenine dinucleotide -> proton + lipoamide + Nicotinamide adenine dinucleotide - reduced | cytosol | 1.8.1.4 | NG73_RS10900 | -
PFK_2: Phosphofructokinase | ATP + D-Tagatose 6-phosphate -> ADP + proton + D-Tagatose 1,6-biphosphate | cytosol | 2.7.1.11 | (unknown gene and NG73_RS01015) or NG73_RS01655 | -
PGM: Phosphoglycerate Mutase | D-Glycerate 2-phosphate <-> 3-Phospho-D-glycerate | cytosol | 5.4.2.1, 5.4.2.11, 5.4.2.12 | 999414.3.665_33.peg | -
PGMT: Phosphoglucomutase | D-Glucose 1-phosphate <-> D-Glucose 6-phosphate | cytosol | 5.4.2.2, 5.4.2.5, 5.4.2.8 | NG73_RS11165 | -
G6PI: alpha-D-Glucose 6-phosphate ketol-isomerase | D-Glucose 6-phosphate <-> beta-D-glucose 6-phosphate | cytosol | 5.3.1.9 | NG73_RS03265 | -